One subsystem of KBase model GCF_000011025.1, a genome-scale metabolic model of Rothia mucilaginosa DY-18: 22 reactions and 23 genes.
The model file names no subsystems; reactions are grouped by the subsystem or pathway that their identifiers have in BiGG, VMH, KEGG or MetaCyc, so a group may be only a fragment of its pathway.

reaction | equation | compartment | EC | gene rule | PMID
ATP:CMP phosphotransferase | ATP + CMP + H+ <=> ADP + CDP | cytosol | 2.7.4.14, 2.7.4.25 | RMDY18_RS06150 | -
2'-Deoxycytidine diphosphate:oxidized-thioredoxin 2'-oxidoreductase | CDP + trdrd => H2O + dCDP + trdox | cytosol | 1.17.4.1 | RMDY18_RS04035 and RMDY18_RS04030 and RMDY18_RS04040 | -
ATP:dCMP phosphotransferase | ATP + H+ + dCMP <=> ADP + dCDP | cytosol | 2.7.4.14, 2.7.4.25 | RMDY18_RS06150 | -
ATP:dCDP phosphotransferase | ATP + dCDP => ADP + dCTP | cytosol | 2.7.4.6 | - | -
dCTP aminohydrolase | H2O + H+ + dCTP => NH3 + dUTP | cytosol | 3.5.4.13 | RMDY18_RS07460 | -
dUTP nucleotidohydrolase | H2O + dUTP => PPi + 2 H+ + dUMP | cytosol | 3.6.1.19, 3.6.1.23 | RMDY18_RS05520 | -
5,10-Methylenetetrahydrofolate:dUMP C-methyltransferase | 5-10-Methylenetetrahydrofolate + dUMP => dTMP + Dihydrofolate | cytosol | 2.1.1.45 | RMDY18_RS01840 | -
ATP:dTMP phosphotransferase | ATP + H+ + dTMP <=> ADP + dTDP | cytosol | 2.7.4.12, 2.7.4.13, 2.7.4.9 | RMDY18_RS07660 | -
NADPH:oxidized-thioredoxin oxidoreductase | NADPH + H+ + trdox <=> NADP + trdrd | cytosol | 1.6.4.5, 1.8.1.9 | RMDY18_RS08775 | -
2'-Deoxyuridine 5'-diphosphate:oxidized-thioredoxin 2'-oxidoreductase | UDP + trdrd => H2O + dUDP + trdox | cytosol | 1.17.4.1 | RMDY18_RS04035 and RMDY18_RS04030 and RMDY18_RS04040 | -
ATP:CDP phosphotransferase | ATP + CDP => ADP + CTP | cytosol | 2.7.4.6 | - | -
UTP:ammonia ligase(ADP-forming) | ATP + NH3 + UTP <=> ADP + Phosphate + CTP + 2 H+ | cytosol | 6.3.4.2 | RMDY18_RS06190 | -
CTP aminohydrolase | H2O + CTP + H+ => NH3 + UTP | cytosol | 3.5.4.13 | RMDY18_RS07460 | -
UTP:L-glutamine amido-ligase (ADP-forming) | H2O + ATP + L-Glutamine + UTP => ADP + Phosphate + L-Glutamate + CTP + 2 H+ | cytosol | 6.3.4.2 | RMDY18_RS06190 | -
Orotidine-5'-phosphate:diphosphate phospho-alpha-D-ribosyl-transferase | PRPP + Orotate => PPi + H+ + Orotidylic acid | cytosol | 2.4.2.10 | RMDY18_RS00345 | -
orotidine-5'-phosphate carboxy-lyase (UMP-forming) | H+ + Orotidylic acid => CO2 + UMP | cytosol | 4.1.1.23 | RMDY18_RS04365 | -
(S)-Dihydroorotate amidohydrolase | H2O + S-Dihydroorotate <=> H+ + N-Carbamoyl-L-aspartate | cytosol | 3.5.2.3 | RMDY18_RS04345 | -
ITP:cytidine 5'-phosphotransferase | ITP + Cytidine <=> CMP + H+ + IDP | cytosol | 2.7.1.48 | RMDY18_RS06150 | -
uracil hydro-lyase (adding D-ribose 5-phosphate;pseudouridine-5'-phosphate-forming) | Uracil + ribose-5-phosphate => H2O + Pseudouridine 5'-phosphate | cytosol | 3.2.-.-, 4.2.1.70 | (RMDY18_RS06505 and RMDY18_RS02245) or (RMDY18_RS07745 and RMDY18_RS05890 and RMDY18_RS06160) | -
UMP:diphosphate phospho-alpha-D-ribosyltransferase | Uracil + PRPP => PPi + H+ + UMP | cytosol | 2.4.2.9 | RMDY18_RS04335 and RMDY18_RS00880 | -
hydrogen-carbonate:L-glutamine amido-ligase (ADP-forming, carbamate-phosphorylating) | H2O + 2 ATP + L-Glutamine + H2CO3 => 2 ADP + Phosphate + L-Glutamate + 2 H+ + Carbamoylphosphate | cytosol | 6.3.5.5 | RMDY18_RS04355 and RMDY18_RS04360 | -
Carbamoyl-phosphate:L-aspartate carbamoyltransferase | L-Aspartate + Carbamoylphosphate => Phosphate + H+ + N-Carbamoyl-L-aspartate | cytosol | 2.1.3.2 | RMDY18_RS04340 | -

Genes: RMDY18_RS06150, RMDY18_RS04365, RMDY18_RS00345, RMDY18_RS04345, RMDY18_RS06505, RMDY18_RS02245, RMDY18_RS07745, RMDY18_RS05890, RMDY18_RS06160, RMDY18_RS04335, RMDY18_RS00880, RMDY18_RS06190, RMDY18_RS04340, RMDY18_RS07460, RMDY18_RS04355, RMDY18_RS04360, RMDY18_RS04035, RMDY18_RS04030, RMDY18_RS04040, RMDY18_RS05520, RMDY18_RS07660, RMDY18_RS08775, RMDY18_RS01840

Subsystem: Pyrimidine metabolism